Histidine metabolism in Cereibacter sphaeroides
Subsystem of Rhodobacter sphaeroides 265 (YiannisVasilas/Project), a genome-scale metabolic model of Cereibacter sphaeroides. It holds 12 reactions and 21 genes.
The model file names no subsystems; reactions are grouped by the subsystem or pathway that their identifiers have in BiGG, VMH, KEGG or MetaCyc, so a group may be only a fragment of its pathway.

reaction | equation | compartment | EC | gene rule | PMID
RXN0432: ATP phosphoribosyltransferase | Diphosphate + 1-(5-Phospho-D-ribosyl)-ATP <-> ATP + 5-Phospho-alpha-D-ribose1-diphosphate | cytosol | 2.4.2.17 | 130_3 | -
RXN0433: phosphoribosyl-ATP pyrophosphatase | H2O + 1-(5-Phospho-D-ribosyl)-ATP -> Diphosphate + H + Phosphoribosyl-AMP | cytosol | 3.6.1.31 | 17_14 or 16_26 or 11_3 or 111_99 or 73_23 | -
RXN0434: phosphoribosyl-AMP cyclohydrolase | H2O + Phosphoribosyl-AMP <-> 5-(5-Phospho-D-ribosylaminoformimino)-1-(5-phosphoribosyl)- | cytosol | 3.5.4.19 | 17_14 or 111_99 | -
RXN0435: 1-(5-phosphoribosyl)-5-[(5-phosphoribosylamino)methylideneamino] imidazole-4-carboxamide isomerase | 5-(5-Phospho-D-ribosylaminoformimino)-1-(5-phosphoribosyl)- <-> N-(5'-Phospho-D-1'-ribulosylformimino)-5-amino-1-(5''-phospho-D- | cytosol | 5.3.1.16 | 17_12 or 17_13 | -
RXN0437: imidazoleglycerol-phosphate dehydratase | D-erythro-1-(Imidazol-4-yl)glycerol3-phosphate -> H2O + 3-(Imidazol-4-yl)-2-oxopropylphosphate | cytosol | 4.2.1.19 | 17_9 or 142_5 | -
RXN0438: histidinol-phosphate aminotransferase | 2-Oxoglutarate + L-Histidinolphosphate <-> L-Glutamate + 3-(Imidazol-4-yl)-2-oxopropylphosphate | cytosol | 2.6.1.9 | 113_130 or 113_132 | -
RXN0442: histidine ammonia-lyase | L-Histidine -> NH3 + Urocanate | cytosol | 4.3.1.3 | 130_26 or 16_2 | -
RXN0443: urocanase | 4-Imidazolone-5-propanoate <-> H2O + Urocanate | cytosol | 4.2.1.49 | 16_1 or 77_1 | -
RXN0444: imidazolonepropionase | H2O + 4-Imidazolone-5-propanoate -> N-Formimino-L-glutamate | cytosol | 3.5.2.7 | 130_26 or 16_3 or 16_2 | -
RXN1088: nitrilotriacetate monooxygenase component B | H2O + Oxygen + 4-Imidazolone-5-propanoate -> H2O2 + Hydantoin-5-propionate | cytosol | 1.14.13.- | - | -
RXN1272: not defined | H2O + L-Histidinolphosphate -> Orthophosphate + L-Histidinol | cytosol | 3.1.3.15 | 136_7 or 17_9 or 8_10 or 73_43 or 110_50 | -
RXN1755: L-histidine carboxy-lyase (histamine-forming) | H + L-Histidine -> CO2 + Histamine | cytosol | 4.1.1.22 | - | -

Genes: 130_3, 17_14, 16_26, 11_3, 111_99, 73_23, 17_12, 17_13, 17_9, 142_5, 113_130, 113_132, 130_26, 16_2, 16_1, 77_1, 16_3, 136_7, 8_10, 73_43, 110_50